One subsystem of Path2Models BMID000000140969, a genome-scale metabolic model of Desulfitobacterium hafniense (strain Y51): 1 reaction and 6 genes.
The model assigns no subsystems; reactions are grouped by the KEGG pathway of their KEGG reaction, so a group may be only a fragment of its pathway. Arrows are two-way because the pipeline did not curate directions.

- CoA + acetoacetyl-CoA(4-) <=> 2 acetyl-CoA(4-) in the intracellular. Acetyl-CoA:acetyl-CoA C-acetyltransferase (EC 2.3.1.16, 2.3.1.9), encoded by DSY0632 or DSY0639 or DSY1567 or DSY1710 or DSY2402 or DSY3302. KEGG R00238.

Subsystem: Synthesis and degradation of ketone bodies